Carbon metabolism - Flavobacterium oryzicola
KEGG pathway foy01200
Organism: Flavobacterium oryzicola (Prokaryotes > Bacteria > Bacteroidota > Flavobacterium)
Projected from a reference pathway through KEGG orthologs, so not all of it need apply to this organism.
Only part of this genome's gene assignments is listed here.
Class: Pathway map

Glycine cleavage system (module M00621, partly present)
Step 1: Glycine + Lipoylprotein => [Protein]-S8-aminomethyldihydrolipoyllysine + CO2. Reaction R03425.
Step 2: [Protein]-S8-aminomethyldihydrolipoyllysine + Tetrahydrofolate <=> Dihydrolipoylprotein + 5,10-Methylenetetrahydrofolate + Ammonia (R04125, EC 2.1.2.10). Catalysed by glycine cleavage system T protein (aminomethyltransferase): gcvT (PQ463_02535).
Step 3: Dihydrolipoylprotein => Lipoylprotein. Dihydrolipoylprotein + NAD+ <=> Lipoylprotein + NADH + H+ (R03815, EC 1.8.1.4). Catalysed by dihydrolipoyl dehydrogenase: lpdA (PQ463_00210), lpdA (PQ463_11105).
Step 4: From the substrate of step 2: Glycine + Tetrahydrofolate => Ammonia + 5,10-Methylenetetrahydrofolate. Glycine + Tetrahydrofolate + NAD+ <=> 5,10-Methylenetetrahydrofolate + Ammonia + CO2 + NADH + H+ (R01221, EC 1.4.1.27). Catalysed by dihydrolipoyl dehydrogenase: lpdA; glycine cleavage system T protein (aminomethyltransferase): gcvT.

Further reactions
- Acetyl-CoA => Malonyl-CoA. ATP + Acetyl-CoA + HCO3- <=> ADP + Orthophosphate + Malonyl-CoA (R00742, EC 6.4.1.2). Catalysed by acetyl-CoA carboxylase, biotin carboxylase subunit: accC (PQ463_16255); acetyl-CoA carboxylase carboxyl transferase subunit beta: accD (PQ463_20225).
- (R)-Methylmalonyl-CoA <=> Succinyl-CoA (R00833, EC 5.4.99.2). Catalysed by methylmalonyl-CoA mutase: scpA (PQ463_13225).
- Fumarate <=> (S)-Malate. (S)-Malate <=> Fumarate + H2O (R01082, EC 4.2.1.2). Catalysed by fumarate hydratase, class II: fumC (PQ463_11645).
- Succinate <=> Succinyl-CoA. ATP + Succinate + CoA <=> ADP + Orthophosphate + Succinyl-CoA (R00405, EC 6.2.1.5). Catalysed by succinyl-CoA synthetase alpha subunit: sucD (PQ463_05455); succinyl-CoA synthetase beta subunit: sucC (PQ463_00385).
- D-Glyceraldehyde 3-phosphate <=> Glycerone phosphate (R01015, EC 5.3.1.1). Catalysed by triosephosphate isomerase (TIM): tpiA (PQ463_03070).
- D-Fructose 6-phosphate => D-Fructose 1,6-bisphosphate. ATP + D-Fructose 6-phosphate <=> ADP + D-Fructose 1,6-bisphosphate (R00756, EC 2.7.1.11). Catalysed by 6-phosphofructokinase 1: pfkA (PQ463_10635).
- Phosphoenolpyruvate => Pyruvate. ATP + Pyruvate <=> ADP + Phosphoenolpyruvate (R00200, EC 2.7.1.40). Catalysed by pyruvate kinase: pyk (PQ463_18595).
- Acetate => Acetyl-CoA. ATP + Acetate + CoA <=> AMP + Diphosphate + Acetyl-CoA (R00235, EC 6.2.1.1). Catalysed by acetyl-CoA synthetase: acs (PQ463_05635).
- 3-Phosphonooxypyruvate => O-Phospho-L-serine. O-Phospho-L-serine + 2-Oxoglutarate <=> 3-Phosphonooxypyruvate + L-Glutamate (R04173, EC 2.6.1.52). Catalysed by phosphoserine aminotransferase: serC (PQ463_01900).
- Pyruvate => Acetyl-CoA. Pyruvate + CoA + NAD+ <=> Acetyl-CoA + CO2 + NADH + H+ (R00209, EC 1.2.1.104). Catalysed by dihydrolipoyl dehydrogenase: lpdA.
- 2-Oxoglutarate => Succinyl-CoA. 2-Oxoglutarate + CoA + NAD+ <=> Succinyl-CoA + CO2 + NADH + H+ (R08549, EC 1.2.1.105). Catalysed by dihydrolipoyl dehydrogenase: lpdA; 2-oxoglutarate dehydrogenase E2 component (dihydrolipoamide succinyltransferase): odhB (PQ463_19095).
- L-Serine => Ammonia + Pyruvate. L-Serine <=> Pyruvate + Ammonia (R00220, EC 4.3.1.19). Catalysed by threonine dehydratase: ilvA (PQ463_22600).
